One subsystem of BmicrotiRI (maureencarey/paradigm), a genome-scale metabolic model of an organism or community that the file does not name: 3 reactions.
The model file names no subsystems; reactions are grouped by the subsystem or pathway that their identifiers have in BiGG, VMH, KEGG or MetaCyc, so a group may be only a fragment of its pathway.

1. Glutathione peridoxase, EC 1.11.1.9
   2 Reduced glutathione + Hydrogen peroxide => Oxidized glutathione + 2 H2O  (cytoplasm)

2. Glutathione peroxidase, EC 1.11.1.9
   2 Reduced glutathione + Hydrogen peroxide => Oxidized glutathione + 2 H2O  (extracellular)

3. Glutathione hydralase (periplasmic), EC 3.4.19.13
   Reduced glutathione + H2O => Cys Gly + L-Glutamate  (cytoplasm)

Subsystem: Glutathione metabolism